Fatty acid metabolism - Streptomyces pristinaespiralis
KEGG pathway spri01212
Organism: Streptomyces pristinaespiralis (Prokaryotes > Bacteria > Actinomycetota > Streptomyces)
Projected from a reference pathway through KEGG orthologs, so not all of it need apply to this organism.
Class: Pathway map

## beta-Oxidation (module M00087, complete in this genome)
1. Palmitoyl-CoA => trans-Hexadec-2-enoyl-CoA. Palmitoyl-CoA + FAD <=> trans-Hexadec-2-enoyl-CoA + FADH2 (R01279, EC 1.3.3.6, 1.3.8.7, 1.3.8.8). Catalysed by acyl-CoA oxidase: SPRI_0322, SPRI_7031; acyl-CoA dehydrogenase: SPRI_0399, SPRI_0405, SPRI_1833, SPRI_5854; long-chain-acyl-CoA dehydrogenase: SPRI_1038, SPRI_4773.
2. trans-Hexadec-2-enoyl-CoA <=> (S)-3-Hydroxyhexadecanoyl-CoA. (S)-3-Hydroxyhexadecanoyl-CoA <=> trans-Hexadec-2-enoyl-CoA + H2O (R04738, EC 4.2.1.17). Catalysed by enoyl-CoA hydratase: SPRI_2415; 3-hydroxyacyl-CoA dehydrogenase / enoyl-CoA hydratase / 3-hydroxybutyryl-CoA epimerase: SPRI_1036.
3. (S)-3-Hydroxyhexadecanoyl-CoA <=> 3-Oxopalmitoyl-CoA. (S)-3-Hydroxyhexadecanoyl-CoA + NAD+ <=> 3-Oxopalmitoyl-CoA + NADH + H+ (R04737, EC 1.1.1.35). Catalysed by 3-hydroxyacyl-CoA dehydrogenase / enoyl-CoA hydratase / 3-hydroxybutyryl-CoA epimerase: SPRI_1036.
4. 3-Oxopalmitoyl-CoA <=> Tetradecanoyl-CoA + Acetyl-CoA. Tetradecanoyl-CoA + Acetyl-CoA <=> CoA + 3-Oxopalmitoyl-CoA (R03991, EC 2.3.1.16). Catalysed by acetyl-CoA acyltransferase: SPRI_5169, SPRI_5491, SPRI_1792.
5. Tetradecanoyl-CoA => trans-Tetradec-2-enoyl-CoA. Tetradecanoyl-CoA + FAD <=> trans-Tetradec-2-enoyl-CoA + FADH2 (R03990, EC 1.3.3.6, 1.3.8.7, 1.3.8.8). Catalysed by acyl-CoA oxidase: SPRI_0322, SPRI_7031; acyl-CoA dehydrogenase: SPRI_0399, SPRI_0405, SPRI_1833, SPRI_5854; long-chain-acyl-CoA dehydrogenase: SPRI_1038, SPRI_4773.
6. trans-Tetradec-2-enoyl-CoA <=> (S)-3-Hydroxytetradecanoyl-CoA. (S)-3-Hydroxytetradecanoyl-CoA <=> trans-Tetradec-2-enoyl-CoA + H2O (R04740, EC 4.2.1.17). Catalysed by enoyl-CoA hydratase: SPRI_2415; 3-hydroxyacyl-CoA dehydrogenase / enoyl-CoA hydratase / 3-hydroxybutyryl-CoA epimerase: SPRI_1036.
7. (S)-3-Hydroxytetradecanoyl-CoA <=> 3-Oxotetradecanoyl-CoA. (S)-3-Hydroxytetradecanoyl-CoA + NAD+ <=> 3-Oxotetradecanoyl-CoA + NADH (R04739, EC 1.1.1.35). Catalysed by 3-hydroxyacyl-CoA dehydrogenase / enoyl-CoA hydratase / 3-hydroxybutyryl-CoA epimerase: SPRI_1036.
8. 3-Oxotetradecanoyl-CoA <=> Lauroyl-CoA + Acetyl-CoA. Lauroyl-CoA + Acetyl-CoA <=> CoA + 3-Oxotetradecanoyl-CoA (R03858, EC 2.3.1.16). Catalysed by acetyl-CoA acyltransferase: SPRI_5169, SPRI_5491, SPRI_1792.
9. Lauroyl-CoA => 2-trans-Dodecenoyl-CoA. Lauroyl-CoA + FAD <=> 2-trans-Dodecenoyl-CoA + FADH2 (R03857, EC 1.3.3.6, 1.3.8.7, 1.3.8.8). Catalysed by acyl-CoA oxidase: SPRI_0322, SPRI_7031; acyl-CoA dehydrogenase: SPRI_0399, SPRI_0405, SPRI_1833, SPRI_5854; long-chain-acyl-CoA dehydrogenase: SPRI_1038, SPRI_4773.
10. 2-trans-Dodecenoyl-CoA <=> (S)-3-Hydroxydodecanoyl-CoA. (S)-3-Hydroxydodecanoyl-CoA <=> 2-trans-Dodecenoyl-CoA + H2O (R04170, EC 4.2.1.17). Catalysed by enoyl-CoA hydratase: SPRI_2415; 3-hydroxyacyl-CoA dehydrogenase / enoyl-CoA hydratase / 3-hydroxybutyryl-CoA epimerase: SPRI_1036.
11. (S)-3-Hydroxydodecanoyl-CoA <=> 3-Oxododecanoyl-CoA. (S)-3-Hydroxydodecanoyl-CoA + NAD+ <=> 3-Oxododecanoyl-CoA + NADH + H+ (R04741, EC 1.1.1.35). Catalysed by 3-hydroxyacyl-CoA dehydrogenase / enoyl-CoA hydratase / 3-hydroxybutyryl-CoA epimerase: SPRI_1036.
12. 3-Oxododecanoyl-CoA <=> Decanoyl-CoA + Acetyl-CoA. Decanoyl-CoA + Acetyl-CoA <=> CoA + 3-Oxododecanoyl-CoA (R04742, EC 2.3.1.16). Catalysed by acetyl-CoA acyltransferase: SPRI_5169, SPRI_5491, SPRI_1792.
13. Decanoyl-CoA => trans-Dec-2-enoyl-CoA. Decanoyl-CoA + FAD <=> trans-Dec-2-enoyl-CoA + FADH2 (R04754, EC 1.3.3.6, 1.3.8.7, 1.3.8.8). Catalysed by acyl-CoA oxidase: SPRI_0322, SPRI_7031; acyl-CoA dehydrogenase: SPRI_0399, SPRI_0405, SPRI_1833, SPRI_5854; long-chain-acyl-CoA dehydrogenase: SPRI_1038, SPRI_4773.
14. trans-Dec-2-enoyl-CoA <=> (S)-Hydroxydecanoyl-CoA. (S)-Hydroxydecanoyl-CoA <=> trans-Dec-2-enoyl-CoA + H2O (R04744, EC 4.2.1.17). Catalysed by enoyl-CoA hydratase: SPRI_2415; 3-hydroxyacyl-CoA dehydrogenase / enoyl-CoA hydratase / 3-hydroxybutyryl-CoA epimerase: SPRI_1036.
15. (S)-Hydroxydecanoyl-CoA <=> 3-Oxodecanoyl-CoA. Reaction R04743. No gene is listed for this step.
16. 3-Oxodecanoyl-CoA <=> Octanoyl-CoA + Acetyl-CoA. Octanoyl-CoA + Acetyl-CoA <=> CoA + 3-Oxodecanoyl-CoA (R03778, EC 2.3.1.16). Catalysed by acetyl-CoA acyltransferase: SPRI_5169, SPRI_5491, SPRI_1792.
17. Octanoyl-CoA => trans-Oct-2-enoyl-CoA. Octanoyl-CoA + FAD <=> trans-Oct-2-enoyl-CoA + FADH2 (R03777, EC 1.3.3.6, 1.3.8.7, 1.3.8.8). Catalysed by acyl-CoA oxidase: SPRI_0322, SPRI_7031; acyl-CoA dehydrogenase: SPRI_0399, SPRI_0405, SPRI_1833, SPRI_5854; long-chain-acyl-CoA dehydrogenase: SPRI_1038, SPRI_4773.
18. trans-Oct-2-enoyl-CoA <=> (S)-3-Hydroxyoctanoyl-CoA. (S)-3-Hydroxyoctanoyl-CoA <=> trans-Oct-2-enoyl-CoA + H2O (R04746, EC 4.2.1.17). Catalysed by enoyl-CoA hydratase: SPRI_2415; 3-hydroxyacyl-CoA dehydrogenase / enoyl-CoA hydratase / 3-hydroxybutyryl-CoA epimerase: SPRI_1036.
19. (S)-3-Hydroxyoctanoyl-CoA <=> 3-Oxooctanoyl-CoA. (S)-3-Hydroxyoctanoyl-CoA + NAD+ <=> 3-Oxooctanoyl-CoA + NADH + H+ (R04745, EC 1.1.1.35). Catalysed by 3-hydroxyacyl-CoA dehydrogenase / enoyl-CoA hydratase / 3-hydroxybutyryl-CoA epimerase: SPRI_1036.
20. 3-Oxooctanoyl-CoA <=> Hexanoyl-CoA + Acetyl-CoA. Hexanoyl-CoA + Acetyl-CoA <=> CoA + 3-Oxooctanoyl-CoA (R04747, EC 2.3.1.16). Catalysed by acetyl-CoA acyltransferase: SPRI_5169, SPRI_5491, SPRI_1792.
21. Hexanoyl-CoA => trans-Hex-2-enoyl-CoA. Hexanoyl-CoA + FAD <=> trans-Hex-2-enoyl-CoA + FADH2 (R04751, EC 1.3.3.6, 1.3.8.7, 1.3.8.8). Catalysed by acyl-CoA oxidase: SPRI_0322, SPRI_7031; acyl-CoA dehydrogenase: SPRI_0399, SPRI_0405, SPRI_1833, SPRI_5854; long-chain-acyl-CoA dehydrogenase: SPRI_1038, SPRI_4773.
22. trans-Hex-2-enoyl-CoA <=> (S)-Hydroxyhexanoyl-CoA. (S)-Hydroxyhexanoyl-CoA <=> trans-Hex-2-enoyl-CoA + H2O (R04749, EC 4.2.1.17). Catalysed by enoyl-CoA hydratase: SPRI_2415; 3-hydroxyacyl-CoA dehydrogenase / enoyl-CoA hydratase / 3-hydroxybutyryl-CoA epimerase: SPRI_1036.
23. (S)-Hydroxyhexanoyl-CoA <=> 3-Oxohexanoyl-CoA. (S)-Hydroxyhexanoyl-CoA + NAD+ <=> 3-Oxohexanoyl-CoA + NADH + H+ (R04748, EC 1.1.1.35). Catalysed by 3-hydroxyacyl-CoA dehydrogenase / enoyl-CoA hydratase / 3-hydroxybutyryl-CoA epimerase: SPRI_1036.
24. 3-Oxohexanoyl-CoA <=> Butanoyl-CoA + Acetyl-CoA. Acetyl-CoA + Butanoyl-CoA <=> CoA + 3-Oxohexanoyl-CoA (R01177, EC 2.3.1.16, 2.3.1.9). Catalysed by acetyl-CoA C-acetyltransferase: SPRI_1037, SPRI_1128, SPRI_2495, SPRI_4465, SPRI_5169, SPRI_5491, SPRI_6961; acetyl-CoA acyltransferase: SPRI_5169, SPRI_5491, SPRI_1792.
25. Butanoyl-CoA <=> Crotonoyl-CoA. Butanoyl-CoA + FAD <=> FADH2 + Crotonoyl-CoA (R01175, EC 1.3.3.6, 1.3.8.7). Catalysed by acyl-CoA oxidase: SPRI_0322, SPRI_7031; acyl-CoA dehydrogenase: SPRI_0399, SPRI_0405, SPRI_1833, SPRI_5854.
26. Crotonoyl-CoA <=> (S)-3-Hydroxybutanoyl-CoA. (S)-3-Hydroxybutanoyl-CoA <=> Crotonoyl-CoA + H2O (R03026, EC 4.2.1.17). Catalysed by enoyl-CoA hydratase: SPRI_2415; 3-hydroxyacyl-CoA dehydrogenase / enoyl-CoA hydratase / 3-hydroxybutyryl-CoA epimerase: SPRI_1036.
27. (S)-3-Hydroxybutanoyl-CoA <=> Acetoacetyl-CoA. (S)-3-Hydroxybutanoyl-CoA + NAD+ <=> Acetoacetyl-CoA + NADH + H+ (R01975, EC 1.1.1.35). Catalysed by 3-hydroxyacyl-CoA dehydrogenase / enoyl-CoA hydratase / 3-hydroxybutyryl-CoA epimerase: SPRI_1036.
28. Acetoacetyl-CoA <=> Acetyl-CoA. 2 Acetyl-CoA <=> CoA + Acetoacetyl-CoA (R00238, EC 2.3.1.16, 2.3.1.9). Catalysed by acetyl-CoA C-acetyltransferase: SPRI_1037, SPRI_1128, SPRI_2495, SPRI_4465, SPRI_5169, SPRI_5491, SPRI_6961; acetyl-CoA acyltransferase: SPRI_5169, SPRI_5491, SPRI_1792.

## Fatty acid biosynthesis, initiation (module M00082, partly present)
1. Acetyl-CoA => Malonyl-CoA. ATP + Acetyl-CoA + HCO3- <=> ADP + Orthophosphate + Malonyl-CoA (R00742, EC 6.4.1.2). Catalysed by acetyl-CoA carboxylase, biotin carboxylase subunit: SPRI_3474; acetyl-CoA carboxylase biotin carboxyl carrier protein: SPRI_3475; acetyl-CoA/propionyl-CoA/long-chain acyl-CoA carboxylase, biotin carboxylase, biotin carboxyl carrier protein: SPRI_0389, SPRI_2955.
2. Malonyl-CoA => Malonyl-[acyl-carrier protein]. Malonyl-CoA + Acyl-carrier protein <=> CoA + Malonyl-[acyl-carrier protein] (R01626, EC 2.3.1.39). Catalysed by [acyl-carrier-protein] S-malonyltransferase: SPRI_5072.
3. From the substrate of step 1: Acetyl-CoA => Acetyl-[acyl-carrier protein]. Reaction R01624. No gene is listed for this step.
4. Acetyl-[acyl-carrier protein] + Malonyl-[acyl-carrier protein] => Acetoacetyl-[acp]. Acetyl-[acyl-carrier protein] + Malonyl-[acyl-carrier protein] <=> Acetoacetyl-[acp] + CO2 + Acyl-carrier protein (R04355, EC 2.3.1.179). Catalysed by 3-oxoacyl-[acyl-carrier-protein] synthase II: SPRI_0159, SPRI_5069, SPRI_7194.
- Alternative to steps 3-4: Acetyl-CoA + Malonyl-[acyl-carrier protein] => Acetoacetyl-[acp]. Acetyl-CoA + Malonyl-[acyl-carrier protein] <=> Acetoacetyl-[acp] + CoA + CO2 (R10707, EC 2.3.1.180). Catalysed by 3-oxoacyl-[acyl-carrier-protein] synthase III: SPRI_0140, SPRI_0166, SPRI_0264, SPRI_1257, SPRI_5071, SPRI_7089, SPRI_7187, SPRI_7213.

## Further reactions
- Acetoacetyl-[acp] => (3R)-3-Hydroxybutanoyl-[acyl-carrier protein]. (3R)-3-Hydroxybutanoyl-[acyl-carrier protein] + NADP+ <=> Acetoacetyl-[acp] + NADPH + H+ (R04533, EC 1.1.1.100). Catalysed by 3-oxoacyl-[acyl-carrier protein] reductase: SPRI_0162, SPRI_0382, SPRI_0401, SPRI_0601, SPRI_1429, SPRI_2145, SPRI_3294, SPRI_5689, SPRI_5709, SPRI_6221, SPRI_6263, SPRI_7191.
- Butyryl-[acp] + Malonyl-[acyl-carrier protein] => 3-Oxohexanoyl-[acp]. Butyryl-[acp] + Malonyl-[acyl-carrier protein] <=> 3-Oxohexanoyl-[acp] + CO2 + Acyl-carrier protein (R04952, EC 2.3.1.179). Catalysed by 3-oxoacyl-[acyl-carrier-protein] synthase II: SPRI_0159, SPRI_5069, SPRI_7194.
- 3-Oxohexanoyl-[acp] => (3R)-3-Hydroxyhexanoyl-[acyl-carrier protein]. (3R)-3-Hydroxyhexanoyl-[acyl-carrier protein] + NADP+ <=> 3-Oxohexanoyl-[acp] + NADPH + H+ (R04953, EC 1.1.1.100). Catalysed by 3-oxoacyl-[acyl-carrier protein] reductase: SPRI_0162, SPRI_0382, SPRI_0401, SPRI_0601, SPRI_1429, SPRI_2145, SPRI_3294, SPRI_5689, SPRI_5709, SPRI_6221, SPRI_6263, SPRI_7191.
- Hexanoyl-[acp] + Malonyl-[acyl-carrier protein] => 3-Oxooctanoyl-[acp]. Hexanoyl-[acp] + Malonyl-[acyl-carrier protein] <=> 3-Oxooctanoyl-[acp] + CO2 + Acyl-carrier protein (R04957, EC 2.3.1.179). Catalysed by 3-oxoacyl-[acyl-carrier-protein] synthase II: SPRI_0159, SPRI_5069, SPRI_7194.
- 3-Oxooctanoyl-[acp] => (3R)-3-Hydroxyoctanoyl-[acyl-carrier protein]. (3R)-3-Hydroxyoctanoyl-[acyl-carrier protein] + NADP+ <=> 3-Oxooctanoyl-[acp] + NADPH + H+ (R04536, EC 1.1.1.100). Catalysed by 3-oxoacyl-[acyl-carrier protein] reductase: SPRI_0162, SPRI_0382, SPRI_0401, SPRI_0601, SPRI_1429, SPRI_2145, SPRI_3294, SPRI_5689, SPRI_5709, SPRI_6221, SPRI_6263, SPRI_7191.
- Octanoyl-[acp] + Malonyl-[acyl-carrier protein] => 3-Oxodecanoyl-[acp]. Octanoyl-[acp] + Malonyl-[acyl-carrier protein] <=> 3-Oxodecanoyl-[acp] + CO2 + Acyl-carrier protein (R04960, EC 2.3.1.179). Catalysed by 3-oxoacyl-[acyl-carrier-protein] synthase II: SPRI_0159, SPRI_5069, SPRI_7194.
- 3-Oxodecanoyl-[acp] => (3R)-3-Hydroxydecanoyl-[acyl-carrier protein]. (3R)-3-Hydroxydecanoyl-[acyl-carrier protein] + NADP+ <=> 3-Oxodecanoyl-[acp] + NADPH (R04534, EC 1.1.1.100). Catalysed by 3-oxoacyl-[acyl-carrier protein] reductase: SPRI_0162, SPRI_0382, SPRI_0401, SPRI_0601, SPRI_1429, SPRI_2145, SPRI_3294, SPRI_5689, SPRI_5709, SPRI_6221, SPRI_6263, SPRI_7191.
- Decanoyl-[acp] + Malonyl-[acyl-carrier protein] => 3-Oxododecanoyl-[acp]. Decanoyl-[acp] + Malonyl-[acyl-carrier protein] <=> 3-Oxododecanoyl-[acp] + CO2 + Acyl-carrier protein (R04963, EC 2.3.1.179). Catalysed by 3-oxoacyl-[acyl-carrier-protein] synthase II: SPRI_0159, SPRI_5069, SPRI_7194.
- 3-Oxododecanoyl-[acp] => (3R)-3-Hydroxydodecanoyl-[acyl-carrier protein]. (3R)-3-Hydroxydodecanoyl-[acyl-carrier protein] + NADP+ <=> 3-Oxododecanoyl-[acp] + NADPH + H+ (R04964, EC 1.1.1.100). Catalysed by 3-oxoacyl-[acyl-carrier protein] reductase: SPRI_0162, SPRI_0382, SPRI_0401, SPRI_0601, SPRI_1429, SPRI_2145, SPRI_3294, SPRI_5689, SPRI_5709, SPRI_6221, SPRI_6263, SPRI_7191.
- Dodecanoyl-[acyl-carrier protein] + Malonyl-[acyl-carrier protein] => 3-Oxotetradecanoyl-[acp]. Dodecanoyl-[acyl-carrier protein] + Malonyl-[acyl-carrier protein] <=> 3-Oxotetradecanoyl-[acp] + CO2 + Acyl-carrier protein (R04726, EC 2.3.1.179). Catalysed by 3-oxoacyl-[acyl-carrier-protein] synthase II: SPRI_0159, SPRI_5069, SPRI_7194.
- 3-Oxotetradecanoyl-[acp] => (3R)-3-Hydroxytetradecanoyl-[acyl-carrier protein]. (3R)-3-Hydroxytetradecanoyl-[acyl-carrier protein] + NADP+ <=> 3-Oxotetradecanoyl-[acp] + NADPH + H+ (R04566, EC 1.1.1.100). Catalysed by 3-oxoacyl-[acyl-carrier protein] reductase: SPRI_0162, SPRI_0382, SPRI_0401, SPRI_0601, SPRI_1429, SPRI_2145, SPRI_3294, SPRI_5689, SPRI_5709, SPRI_6221, SPRI_6263, SPRI_7191.
- Tetradecanoyl-[acp] + Malonyl-[acyl-carrier protein] => 3-Oxohexadecanoyl-[acp]. Tetradecanoyl-[acp] + Malonyl-[acyl-carrier protein] <=> 3-Oxohexadecanoyl-[acp] + CO2 + Acyl-carrier protein (R04968, EC 2.3.1.179). Catalysed by 3-oxoacyl-[acyl-carrier-protein] synthase II: SPRI_0159, SPRI_5069, SPRI_7194.
- 3-Oxohexadecanoyl-[acp] => (3R)-3-Hydroxypalmitoyl-[acyl-carrier protein]. (3R)-3-Hydroxypalmitoyl-[acyl-carrier protein] + NADP+ <=> 3-Oxohexadecanoyl-[acp] + NADPH + H+ (R04543, EC 1.1.1.100). Catalysed by 3-oxoacyl-[acyl-carrier protein] reductase: SPRI_0162, SPRI_0382, SPRI_0401, SPRI_0601, SPRI_1429, SPRI_2145, SPRI_3294, SPRI_5689, SPRI_5709, SPRI_6221, SPRI_6263, SPRI_7191.
- (6Z,9Z,12Z,15Z,18Z,21Z)-Tetracosahexaenoyl-CoA => (2E,6Z,9Z,12Z,15Z,18Z,21Z)-Tetracosaheptaenoyl-CoA. (6Z,9Z,12Z,15Z,18Z,21Z)-Tetracosahexaenoyl-CoA + Oxygen <=> (2E,6Z,9Z,12Z,15Z,18Z,21Z)-Tetracosaheptaenoyl-CoA + Hydrogen peroxide (R07934, EC 1.3.3.6). Catalysed by acyl-CoA oxidase: SPRI_0322, SPRI_7031.
- (6Z,9Z,12Z,15Z,18Z)-Tetracosapentaenoyl-CoA => (2E,6Z,9Z,12Z,15Z,18Z)-Tetracosahexaenoyl-CoA. (6Z,9Z,12Z,15Z,18Z)-Tetracosapentaenoyl-CoA + Oxygen <=> (2E,6Z,9Z,12Z,15Z,18Z)-Tetracosahexaenoyl-CoA + Hydrogen peroxide (R07950, EC 1.3.3.6). Catalysed by acyl-CoA oxidase: SPRI_0322, SPRI_7031.
- Hexadecanoic acid => Palmitoyl-CoA. ATP + Hexadecanoic acid + CoA <=> AMP + Palmitoyl-CoA + Diphosphate (R01280, EC 6.2.1.3). Catalysed by long-chain-fatty-acid---CoA ligase: SPRI_0203, SPRI_0801, SPRI_1273, SPRI_3293, SPRI_4339, SPRI_4962, SPRI_5368, SPRI_5852, SPRI_6937, SPRI_7150.
- Hexadecanoyl-[acp] => 3-Oxostearoyl-[acp]. Hexadecanoyl-[acp] + Malonyl-[acyl-carrier protein] <=> 3-Oxostearoyl-[acp] + Acyl-carrier protein + CO2 (R07762, EC 2.3.1.179). Catalysed by 3-oxoacyl-[acyl-carrier-protein] synthase II: SPRI_0159, SPRI_5069, SPRI_7194.
- 3-Oxostearoyl-[acp] => (3R)-3-Hydroxyoctadecanoyl-[acyl-carrier protein]. 3-Oxostearoyl-[acp] + NADPH + H+ <=> (3R)-3-Hydroxyoctadecanoyl-[acyl-carrier protein] + NADP+ (R07763, EC 1.1.1.100). Catalysed by 3-oxoacyl-[acyl-carrier protein] reductase: SPRI_0162, SPRI_0382, SPRI_0401, SPRI_0601, SPRI_1429, SPRI_2145, SPRI_3294, SPRI_5689, SPRI_5709, SPRI_6221, SPRI_6263, SPRI_7191.
- Links Octadecanoyl-[acyl-carrier protein] and Oleoyl-[acyl-carrier protein]. Octadecanoyl-[acyl-carrier protein] + 2 Reduced ferredoxin + Oxygen + 2 H+ <=> Oleoyl-[acyl-carrier protein] + 2 Oxidized ferredoxin + 2 H2O (R03370, EC 1.14.19.2). Catalysed by acyl-[acyl-carrier protein] desaturase: SPRI_1049.
- Links Stearoyl-CoA and Oleoyl-CoA. Stearoyl-CoA + 2 Ferrocytochrome b5 + Oxygen + 2 H+ <=> Oleoyl-CoA + 2 Ferricytochrome b5 + 2 H2O (R02222, EC 1.14.19.1). Catalysed by stearoyl-CoA desaturase (Delta-9 desaturase): SPRI_4412.

## Modules complete in this genome
- beta-Oxidation, acyl-CoA synthesis (M00086)
- beta-Oxidation (M00087)
